Inositol phosphate metabolism in Sinorhizobium meliloti 1021
Subsystem of Smeli (uditakankananonononono/mega27-02-virtual-cell), a genome-scale metabolic model of Sinorhizobium meliloti 1021. It holds 3 reactions and 3 genes.
The model file names no subsystems; reactions are grouped by the subsystem or pathway that their identifiers have in BiGG, VMH, KEGG or MetaCyc, so a group may be only a fragment of its pathway.

reaction | equation | compartment | EC | gene rule | PMID
Myo Inositol 1 phosphate synthase | D-Glucose 6-phosphate => 1D-myo-Inositol 1-phosphate | cytosol | 5.5.1.4 | SM_b20249 or SM_b21264 | -
1D-myo-inositol-3-phosphate lyase (isomerizing) | D-Glucose 6-phosphate <=> 1D-myo-Inositol 3-phosphate | cytosol | 5.5.1.4 | SM_b20249 | -
1D-myo-Inositol 3-phosphate phosphohydrolase | H2O + 1D-myo-Inositol 3-phosphate => Myo-Inositol + Phosphate | cytosol | 3.1.3.25 | SM_b20362 | -

Genes: SM_b20249, SM_b21264, SM_b20362